AGORA2 Escherichia coli EC1870: Galactose metabolism
Organism: Escherichia coli EC1870
15 reactions and 21 genes.

1. 2-dehydro-3-deoxy-6-phosphogalactonate aldolase, EC 4.1.2.21
   2-Dehydro-3-deoxy-D-galactonate 6-phosphate <-> Glyceraldehyde 3-phosphate + Pyruvate  (cytosol)
   Genes: BE41_RS20390
   MetaNetX MNXR55208

2. Tagatose-bisphosphate aldolase, EC 4.1.2.40
   D-Tagatose 1,6-biphosphate <-> Dihydroxyacetone phosphate + Glyceraldehyde 3-phosphate  (cytosol)
   Genes: BE41_RS20780
   MetaNetX MNXR51075

3. galactose-6-phosphate isomerase, EC 5.3.1.26
   6-Phospho-D-galactose <-> D-Tagatose 6-phosphate  (cytosol)
   Genes: WP_000151715.1 or BE41_RS28310
   MetaNetX MNXR55526

4. Galactitol-1-phosphate dehydrogenase, EC 1.1.1.251
   Galactitol 1-phosphate + NAD+ <-> H+ + NADH + D-Tagatose 6-phosphate  (cytosol)
   Genes: (BE41_RS14580 or WP_000844219.1) or (BE41_RS14580 or WP_000844219.1)
   MetaNetX MNXR2713

5. galactitol-1-phosphate:NAD+ oxidoreductase
   Galactitol 1-phosphate + NAD+ <-> L-Tagatose 6-phosphate + NADH  (cytosol)
   Genes: BE41_RS14580 or WP_000844219.1

6. 3-Ketolactose galactohydrolase
   3-Ketolactose + H2O <-> 3-Keto-beta-D-galactose + beta D-glucose  (cytosol)
   Genes: WP_000177947.1 or BE41_RS01690

7. b-galactosidase, EC 3.2.1.23
   H2O + Lactose -> D-Galactose + D-glucose  (cytosol)
   Genes: (WP_000177947.1 or BE41_RS01690) or (BE41_RS01690 or WP_000177947.1)
   MetaNetX MNXR93705

8. D-Galactose:NAD+ 1-oxidoreductase
   D-Galactose + H+ + NADH <-> galactitol + NAD+  (cytosol)
   Genes: WP_001186359.1

9. D-Galactose:NADP+ 1-Oxidoreductase, EC 1.1.1.21
   D-Galactose + H+ + NADPH <-> galactitol + NADP+  (cytosol)
   Genes: WP_001186359.1
   Rhea 37970; KEGG R01095; MetaNetX MNXR100003

10. Galactokinase, EC 2.7.1.6
   ATP + D-Galactose -> ADP + D-galactopyranose 1-phosphate + H+  (cytosol)
   Genes: WP_000053415.1 or BE41_RS03775
   MetaNetX MNXR32659

11. Galactose-1-Phosphate Uridylyltransferase, EC 2.7.7.10, 2.7.7.64
   D-galactopyranose 1-phosphate + H+ + UTP <-> Diphosphate + UDP-D-galactose(2-)  (cytosol)
   Genes: BE41_RS03780 or WP_000191541.1
   Rhea 14212; KEGG R00502; MetaNetX MNXR100014

12. UDPglucose 4-Epimerase, EC 5.1.3.2
   UDPglucose <-> UDP-D-galactose(2-)  (cytosol)
   Genes: BE41_RS14120 or WP_001265448.1 or BE41_RS03785
   KEGG R00291; MetaNetX MNXR105057

13. UDPglucose-Hexose-1-Phosphate Uridylyltransferase, EC 2.7.7.12
   D-galactopyranose 1-phosphate + UDPglucose <-> D-Glucose 1-phosphate + UDP-D-galactose(2-)  (cytosol)
   KEGG R00955; MetaNetX MNXR105090

14. UTP-Glucose-1-Phosphate Uridylyltransferase, EC 2.7.7.9
   D-Glucose 1-phosphate + H+ + UTP <-> Diphosphate + UDPglucose  (cytosol)
   Genes: BE41_RS08405 or BE41_RS14115 or WP_000718995.1 or WP_000183060.1
   MetaNetX MNXR69105

15. 1,4-Lactone hydroxyacylhydrolase
   1,4-Lactone + H2O <-> 4-Hydroxyacid + H+  (cytosol)
   Genes: WP_000635546.1

Genes: BE41_RS20390, WP_001186359.1, WP_000151715.1, BE41_RS28310, WP_000053415.1, BE41_RS03775, BE41_RS03780, WP_000191541.1, BE41_RS08405, BE41_RS14115, WP_000718995.1, WP_000183060.1, BE41_RS14580, WP_000844219.1, WP_000177947.1, BE41_RS01690, WP_000635546.1, BE41_RS20780, BE41_RS14120, WP_001265448.1, BE41_RS03785